One subsystem of filtered-Reactions.tbl (DriesClose/Validation-PaRMMoSaHN), a genome-scale metabolic model of an organism or community that the file does not name: 4 reactions and 1 gene.

- NAD + Lithocholate <-> H+ + NADH + 3-Oxo-5beta-cholanate in the cytosol. 3alpha-Hydroxy-5beta-cholanate:NAD+ oxidoreductase (EC 1.1.1.52), encoded by EGBHEG_00545.
- NAD + Cholate <-> H+ + NADH + (5beta,7alpha,12alpha)-7,12-dihydroxy-3-oxocholan-24-oate in the cytosol. 3,7,12-trioxo-5beta-cholanate dehydrogenase (EC 1.1.1.52), encoded by EGBHEG_00545.
- NAD + Deoxycholate <-> H+ + NADH + (5beta,12alpha)-12-hydroxy-3-oxocholan-24-oate in the cytosol. 3alpha-hydroxycholanate dehydrogenase (NAD+) utilizing DCA (EC 1.1.1.52), encoded by EGBHEG_00545.
- NAD [cytosol] + Cholate [extracellular space] <-> H+ [cytosol] + NADH [cytosol] + (5beta,7alpha,12alpha)-7,12-dihydroxy-3-oxocholan-24-oate [extracellular space]. 3-alpha hydroxysteroid dehydrogenase, NAD+ dependent (EC 1.1.1.52), encoded by EGBHEG_00545.

Subsystem: iso-bile acids biosynthesis I